AGORA2 Helicobacter pylori NQ4110: Glutathione metabolism
Organism: Helicobacter pylori NQ4110
8 reactions and 5 genes.
Reactions are grouped by the subsystem they have in other AGORA2 strains.

1. (5-Glutamyl)-peptide:amino-acid 5-glutamyltransferase, EC 2.3.2.2
   L-3-Cyanoalanine + L-glutamate + H+ ⇌ gamma-Glutamyl-beta-cyanoalanine + H2O  (cytoplasm)
   Genes: AYS32_RS07470
   MetaNetX MNXR74185

2. (5-Glutamyl)-peptide:amino-acid 5-glutamyltransferase, EC 2.3.2.2
   L-3-Cyanoalanine + L-glutamate + 2 H+ → gamma-Glutamyl-3-aminopropiononitrile + CO2 + H2O  (cytoplasm)
   Genes: AYS32_RS07470
   MetaNetX MNXR79647

3. Alanyl Aminopeptidase (Cys-Gly), EC 3.4.11.1, 3.4.11.2, 3.4.11.23, 3.4.13.-, 3.4.13.18
   L-cysteinylglycine + H2O → L-cysteine + Glycine  (cytoplasm)
   Genes: AYS32_RS06525 or AYS32_RS03390
   Rhea 28786; KEGG R00899; MetaNetX MNXR95828

4. Gamma-Glutamylcysteine Synthetase, EC 6.3.2.2
   ATP + L-cysteine + L-glutamate → ADP + gamma-L-Glutamyl-L-cysteine + H+ + phosphate  (cytoplasm)
   Rhea 13288; KEGG R00894; MetaNetX MNXR100074

5. Glutathione Synthetase, EC 6.3.2.3
   ATP + gamma-L-Glutamyl-L-cysteine + Glycine → ADP + Reduced glutathione + H+ + phosphate  (cytoplasm)
   Rhea 13560; KEGG R00497; MetaNetX MNXR100450

6. Glutathione:poly(4-glutamyl-cysteinyl)glycine 4-glutamylcysteinyltransferase
   (gamma-Glutamylcysteine)n-glycine + Reduced glutathione ⇌ [Glu(-Cys)]n+1-Gly + Glycine  (cytoplasm)
   Genes: WP_001254536.1

7. Gamma-glutamyltransferase, EC 2.3.2.2
   L-cysteinylglycine + L-glutamate → Reduced glutathione + H2O  (cytoplasm)
   Genes: AYS32_RS07470
   MetaNetX MNXR31648

8. trypanothione:hydroperoxide oxidoreductase
   N1,N8-Bis(glutathionyl)spermidine + Hydroperoxide ⇌ H2O + ROH + Trypanothione disulfide  (cytoplasm)
   Genes: WP_000412981.1

Genes: AYS32_RS07470, AYS32_RS06525, AYS32_RS03390, WP_001254536.1, WP_000412981.1